Pathway: Biosynthesis of secondary metabolites - Vibrio syngnathi (part 1 of 3)
KEGG pathway vsy01110
Organism: Vibrio syngnathi (Prokaryotes > Bacteria > other Gammaproteobacteria > Vibrio)
The steps and any description are KEGG's general ones. This genome's genes are matched to them by orthology.
Class: Pathway map

## Heme biosynthesis, plants and bacteria, glutamate => heme (module M00121, complete in this genome)
1. L-Glutamate <=> L-Glutamyl-tRNA(Glu). tRNA(Glu) + L-Glutamate + ATP <=> L-Glutamyl-tRNA(Glu) + Diphosphate + AMP (R05578, EC 6.1.1.17). Catalysed by glutamyl-tRNA synthetase: gltX (K08M4_07750).
2. L-Glutamyl-tRNA(Glu) <=> (S)-4-Amino-5-oxopentanoate. L-Glutamyl-tRNA(Glu) + NADPH + H+ <=> (S)-4-Amino-5-oxopentanoate + tRNA(Glu) + NADP+ (R04109, EC 1.2.1.70). Catalysed by glutamyl-tRNA reductase: hemA (K08M4_07580).
3. (S)-4-Amino-5-oxopentanoate <=> 5-Aminolevulinate. 5-Aminolevulinate <=> (S)-4-Amino-5-oxopentanoate (R02272, EC 5.4.3.8). Catalysed by glutamate-1-semialdehyde 2,1-aminomutase: hemL (K08M4_06000).
4. 5-Aminolevulinate <=> Porphobilinogen. 2 5-Aminolevulinate <=> Porphobilinogen + 2 H2O (R00036, EC 4.2.1.24). Catalysed by porphobilinogen synthase: hemB (K08M4_28700).
5. Porphobilinogen <=> Hydroxymethylbilane. 4 Porphobilinogen + H2O <=> Hydroxymethylbilane + 4 Ammonia (R00084, EC 2.5.1.61). Catalysed by hydroxymethylbilane synthase: hemC (K08M4_00800).
6. Hydroxymethylbilane <=> Uroporphyrinogen III. Hydroxymethylbilane <=> Uroporphyrinogen III + H2O (R03165, EC 4.2.1.75). Catalysed by uroporphyrinogen-III synthase: hemD (K08M4_00790).
7. Uroporphyrinogen III <=> Coproporphyrinogen III. Uroporphyrinogen III <=> Coproporphyrinogen III + 4 CO2 (R03197, EC 4.1.1.37). Catalysed by uroporphyrinogen decarboxylase: hemE (K08M4_01650).
8. Coproporphyrinogen III <=> Protoporphyrinogen IX. Coproporphyrinogen III + Oxygen <=> Protoporphyrinogen IX + 2 CO2 + 2 H2O (R03220, EC 1.3.3.3). Catalysed by coproporphyrinogen III oxidase: hemF (K08M4_29430). Alternatively: Coproporphyrinogen III + 2 S-Adenosyl-L-methionine <=> Protoporphyrinogen IX + 2 CO2 + 2 L-Methionine + 2 5'-Deoxyadenosine (R06895, EC 1.3.98.3). Catalysed by oxygen-independent coproporphyrinogen III oxidase: hemN_2 (K08M4_28610).
9. Protoporphyrinogen IX <=> Protoporphyrin. Protoporphyrinogen IX + 3 Quinone <=> Protoporphyrin + 3 Hydroquinone (R09489, EC 1.3.5.3). Catalysed by menaquinone-dependent protoporphyrinogen oxidase: hemG (K08M4_00190).
10. Protoporphyrin <=> Heme. Protoporphyrin + Fe2+ <=> Heme + 2 H+ (R00310, EC 4.98.1.1). Catalysed by protoporphyrin/coproporphyrin ferrochelatase: hemH (K08M4_21470).

## Valine/isoleucine biosynthesis, pyruvate => valine / 2-oxobutanoate => isoleucine (module M00019, complete in this genome)
1. Pyruvate <=> (S)-2-Acetolactate. (S)-2-Acetolactate + CO2 <=> 2 Pyruvate (R00226, EC 2.2.1.6). Catalysed by acetolactate synthase I/II/III large subunit: ilvI (K08M4_25780), ilvG (K08M4_29670); acetolactate synthase I/III small subunit: ilvH (K08M4_25770); acetolactate synthase II small subunit: ilvM (K08M4_29680).
2. (S)-2-Acetolactate <=> 3-Hydroxy-3-methyl-2-oxobutanoic acid (R05071, EC 1.1.1.86). Catalysed by ketol-acid reductoisomerase: ilvC (K08M4_29280).
3. 3-Hydroxy-3-methyl-2-oxobutanoic acid <=> (R)-2,3-Dihydroxy-3-methylbutanoate. (R)-2,3-Dihydroxy-3-methylbutanoate + NADP+ <=> 3-Hydroxy-3-methyl-2-oxobutanoic acid + NADPH + H+ (R04440, EC 1.1.1.86). Catalysed by ketol-acid reductoisomerase: ilvC.
Alternative to steps 2-3: (S)-2-Acetolactate => (R)-2,3-Dihydroxy-3-methylbutanoate. (R)-2,3-Dihydroxy-3-methylbutanoate + NADP+ <=> (S)-2-Acetolactate + NADPH + H+ (R04439, EC 1.1.1.86). Catalysed by ketol-acid reductoisomerase: ilvC.
4. (R)-2,3-Dihydroxy-3-methylbutanoate <=> 3-Methyl-2-oxobutanoic acid. (R)-2,3-Dihydroxy-3-methylbutanoate <=> 3-Methyl-2-oxobutanoic acid + H2O (R04441, EC 4.2.1.9). Catalysed by dihydroxy-acid dehydratase: ilvD (K08M4_29700).
5. 3-Methyl-2-oxobutanoic acid <=> L-Valine. L-Valine + 2-Oxoglutarate <=> 3-Methyl-2-oxobutanoic acid + L-Glutamate (R01214, EC 2.6.1.42). Catalysed by branched-chain amino acid aminotransferase: ilvE (K08M4_29690).
6. New starting compound: 2-Oxobutanoate <=> (S)-2-Aceto-2-hydroxybutanoate. Pyruvate + 2-Oxobutanoate <=> (S)-2-Aceto-2-hydroxybutanoate + CO2 (R08648, EC 2.2.1.6). Catalysed by acetolactate synthase I/II/III large subunit: ilvI, ilvG; acetolactate synthase I/III small subunit: ilvH; acetolactate synthase II small subunit: ilvM.
7. (S)-2-Aceto-2-hydroxybutanoate <=> (R)-3-Hydroxy-3-methyl-2-oxopentanoate (R05069, EC 1.1.1.86). Catalysed by ketol-acid reductoisomerase: ilvC.
8. (R)-3-Hydroxy-3-methyl-2-oxopentanoate <=> (R)-2,3-Dihydroxy-3-methylpentanoate. (R)-2,3-Dihydroxy-3-methylpentanoate + NADP+ <=> (R)-3-Hydroxy-3-methyl-2-oxopentanoate + NADPH + H+ (R05068, EC 1.1.1.86). Catalysed by ketol-acid reductoisomerase: ilvC.
9. (R)-2,3-Dihydroxy-3-methylpentanoate <=> (S)-3-Methyl-2-oxopentanoic acid. (R)-2,3-Dihydroxy-3-methylpentanoate <=> (S)-3-Methyl-2-oxopentanoic acid + H2O (R05070, EC 4.2.1.9). Catalysed by dihydroxy-acid dehydratase: ilvD.
10. (S)-3-Methyl-2-oxopentanoic acid <=> L-Isoleucine. L-Isoleucine + 2-Oxoglutarate <=> (S)-3-Methyl-2-oxopentanoic acid + L-Glutamate (R02199, EC 2.6.1.42). Catalysed by branched-chain amino acid aminotransferase: ilvE.

## Histidine biosynthesis, PRPP => histidine (module M00026, complete in this genome)
1. 5-Phospho-alpha-D-ribose 1-diphosphate <=> 1-(5-Phospho-D-ribosyl)-ATP. 1-(5-Phospho-D-ribosyl)-ATP + Diphosphate <=> ATP + 5-Phospho-alpha-D-ribose 1-diphosphate (R01071, EC 2.4.2.17). Catalysed by ATP phosphoribosyltransferase: hisG_1 (K08M4_19040), hisG_2 (K08M4_19360).
2. 1-(5-Phospho-D-ribosyl)-ATP <=> Phosphoribosyl-AMP. 1-(5-Phospho-D-ribosyl)-ATP + H2O <=> Phosphoribosyl-AMP + Diphosphate (R04035, EC 3.6.1.31). Catalysed by phosphoribosyl-AMP cyclohydrolase / phosphoribosyl-ATP pyrophosphohydrolase: hisE (K08M4_18970).
3. Phosphoribosyl-AMP <=> 5-(5-Phospho-D-ribosylaminoformimino)-1-(5-phosphoribosyl)-imidazole-4-carboxamide. Phosphoribosyl-AMP + H2O <=> 5-(5-Phospho-D-ribosylaminoformimino)-1-(5-phosphoribosyl)-imidazole-4-carboxamide (R04037, EC 3.5.4.19). Catalysed by phosphoribosyl-AMP cyclohydrolase / phosphoribosyl-ATP pyrophosphohydrolase: hisE.
4. 5-(5-Phospho-D-ribosylaminoformimino)-1-(5-phosphoribosyl)-imidazole-4-carboxamide <=> N-(5'-Phospho-D-1'-ribulosylformimino)-5-amino-1-(5''-phospho-D-ribosyl)-4-imidazolecarboxamide (R04640, EC 5.3.1.16). Catalysed by phosphoribosylformimino-5-aminoimidazole carboxamide ribotide isomerase: hisA_1 (K08M4_18990), hisA_2 (K08M4_19280).
5. N-(5'-Phospho-D-1'-ribulosylformimino)-5-amino-1-(5''-phospho-D-ribosyl)-4-imidazolecarboxamide <=> D-erythro-1-(Imidazol-4-yl)glycerol 3-phosphate. N-(5'-Phospho-D-1'-ribulosylformimino)-5-amino-1-(5''-phospho-D-ribosyl)-4-imidazolecarboxamide + L-Glutamine <=> D-erythro-1-(Imidazol-4-yl)glycerol 3-phosphate + 1-(5'-Phosphoribosyl)-5-amino-4-imidazolecarboxamide + L-Glutamate (R04558, EC 4.3.2.10). Catalysed by imidazole glycerol-phosphate synthase subunit HisF: hisF_1 (K08M4_18980); imidazole glycerol-phosphate synthase subunit HisH: hisH_1 (K08M4_19000).
6. D-erythro-1-(Imidazol-4-yl)glycerol 3-phosphate <=> 3-(Imidazol-4-yl)-2-oxopropyl phosphate. D-erythro-1-(Imidazol-4-yl)glycerol 3-phosphate <=> 3-(Imidazol-4-yl)-2-oxopropyl phosphate + H2O (R03457, EC 4.2.1.19). Catalysed by imidazoleglycerol-phosphate dehydratase / histidinol-phosphatase: hisB_1 (K08M4_19010), hisB_2 (K08M4_19310).
7. 3-(Imidazol-4-yl)-2-oxopropyl phosphate <=> L-Histidinol phosphate. L-Histidinol phosphate + 2-Oxoglutarate <=> 3-(Imidazol-4-yl)-2-oxopropyl phosphate + L-Glutamate (R03243, EC 2.6.1.9). Catalysed by histidinol-phosphate aminotransferase: hisC_2 (K08M4_11510), hisC_3 (K08M4_19020).
8. L-Histidinol phosphate <=> L-Histidinol. L-Histidinol phosphate + H2O <=> L-Histidinol + Orthophosphate (R03013, EC 3.1.3.15). Catalysed by imidazoleglycerol-phosphate dehydratase / histidinol-phosphatase: hisB_1, hisB_2.
9. L-Histidinol <=> L-Histidinal. L-Histidinol + NAD+ <=> L-Histidinal + NADH + H+ (R03012, EC 1.1.1.23). Catalysed by histidinol dehydrogenase: hisD_1 (K08M4_19030).
10. L-Histidinal <=> L-Histidine. L-Histidinal + H2O + NAD+ <=> L-Histidine + NADH + H+ (R01163, EC 1.1.1.23). Catalysed by histidinol dehydrogenase: hisD_1.

## Riboflavin biosynthesis, plants and bacteria, GTP => riboflavin/FMN/FAD (module M00125, complete in this genome)
1. GTP <=> 2,5-Diamino-6-(5-phospho-D-ribosylamino)pyrimidin-4(3H)-one. GTP + 4 H2O <=> Formate + 2,5-Diamino-6-(5-phospho-D-ribosylamino)pyrimidin-4(3H)-one + 2 Orthophosphate (R00425, EC 3.5.4.25). Catalysed by GTP cyclohydrolase II: ribA (K08M4_18110); 3,4-dihydroxy 2-butanone 4-phosphate synthase / GTP cyclohydrolase II: ribBA (K08M4_06980).
2. 2,5-Diamino-6-(5-phospho-D-ribosylamino)pyrimidin-4(3H)-one <=> 5-Amino-6-(5'-phosphoribosylamino)uracil. 2,5-Diamino-6-(5-phospho-D-ribosylamino)pyrimidin-4(3H)-one + H2O <=> 5-Amino-6-(5'-phosphoribosylamino)uracil + Ammonia (R03459, EC 3.5.4.26). Catalysed by diaminohydroxyphosphoribosylaminopyrimidine deaminase / 5-amino-6-(5-phosphoribosylamino)uracil reductase: ribD (K08M4_06960).
3. 5-Amino-6-(5'-phosphoribosylamino)uracil <=> 5-Amino-6-(5'-phospho-D-ribitylamino)uracil. 5-Amino-6-(5'-phospho-D-ribitylamino)uracil + NADP+ <=> 5-Amino-6-(5'-phosphoribosylamino)uracil + NADPH + H+ (R03458, EC 1.1.1.193). Catalysed by diaminohydroxyphosphoribosylaminopyrimidine deaminase / 5-amino-6-(5-phosphoribosylamino)uracil reductase: ribD.
4. 5-Amino-6-(5'-phospho-D-ribitylamino)uracil <=> 5-Amino-6-(1-D-ribitylamino)uracil. 5-Amino-6-(5'-phospho-D-ribitylamino)uracil + H2O <=> 5-Amino-6-(1-D-ribitylamino)uracil + Orthophosphate (R07280, EC 3.1.3.104). Catalysed by FMN hydrolase / 5-amino-6-(5-phospho-D-ribitylamino)uracil phosphatase: yigB (K08M4_00870).
5. New starting compound: D-Ribulose 5-phosphate <=> L-3,4-Dihydroxybutan-2-one 4-phosphate. D-Ribulose 5-phosphate <=> L-3,4-Dihydroxybutan-2-one 4-phosphate + Formate (R07281, EC 4.1.99.12). Catalysed by 3,4-dihydroxy 2-butanone 4-phosphate synthase: ribB (K08M4_41450); 3,4-dihydroxy 2-butanone 4-phosphate synthase / GTP cyclohydrolase II: ribBA.
6. 5-Amino-6-(1-D-ribitylamino)uracil + L-3,4-Dihydroxybutan-2-one 4-phosphate <=> 6,7-Dimethyl-8-(D-ribityl)lumazine. 5-Amino-6-(1-D-ribitylamino)uracil + L-3,4-Dihydroxybutan-2-one 4-phosphate <=> 6,7-Dimethyl-8-(D-ribityl)lumazine + 2 H2O + Orthophosphate (R04457, EC 2.5.1.78). Catalysed by 6,7-dimethyl-8-ribityllumazine synthase: ribE_2 (K08M4_06990).
7. 6,7-Dimethyl-8-(D-ribityl)lumazine <=> Riboflavin. 2 6,7-Dimethyl-8-(D-ribityl)lumazine <=> Riboflavin + 5-Amino-6-(1-D-ribitylamino)uracil (R00066, EC 2.5.1.9). Catalysed by riboflavin synthase: ribE_1 (K08M4_06970), ribC (K08M4_14870).
8. Riboflavin <=> FMN. ATP + Riboflavin <=> ADP + FMN (R00549, EC 2.7.1.26). Catalysed by riboflavin kinase / FMN adenylyltransferase: ribF (K08M4_24550).
9. FMN <=> FAD. ATP + FMN <=> Diphosphate + FAD (R00161, EC 2.7.7.2). Catalysed by riboflavin kinase / FMN adenylyltransferase: ribF.

## Menaquinone biosynthesis, chorismate (+ polyprenyl-PP) => menaquinol (module M00116, complete in this genome)
1. Chorismate <=> Isochorismate (R01717, EC 5.4.4.2). Catalysed by menaquinone-specific isochorismate synthase: menF (K08M4_20770).
2. Isochorismate <=> 2-Succinyl-5-enolpyruvyl-6-hydroxy-3-cyclohexene-1-carboxylate. Isochorismate + 2-Oxoglutarate <=> 2-Succinyl-5-enolpyruvyl-6-hydroxy-3-cyclohexene-1-carboxylate + CO2 (R08165, EC 2.2.1.9). Catalysed by 2-succinyl-5-enolpyruvyl-6-hydroxy-3-cyclohexene-1-carboxylate synthase: menD (K08M4_20760).
3. 2-Succinyl-5-enolpyruvyl-6-hydroxy-3-cyclohexene-1-carboxylate <=> (1R,6R)-6-Hydroxy-2-succinylcyclohexa-2,4-diene-1-carboxylate. 2-Succinyl-5-enolpyruvyl-6-hydroxy-3-cyclohexene-1-carboxylate <=> (1R,6R)-6-Hydroxy-2-succinylcyclohexa-2,4-diene-1-carboxylate + Pyruvate (R08166, EC 4.2.99.20). Catalysed by 2-succinyl-6-hydroxy-2,4-cyclohexadiene-1-carboxylate synthase: menH (K08M4_20750).
4. (1R,6R)-6-Hydroxy-2-succinylcyclohexa-2,4-diene-1-carboxylate <=> 2-Succinylbenzoate. 2-Succinylbenzoate + H2O <=> (1R,6R)-6-Hydroxy-2-succinylcyclohexa-2,4-diene-1-carboxylate (R04031, EC 4.2.1.113). Catalysed by o-succinylbenzoate synthase: menC (K08M4_20730).
5. 2-Succinylbenzoate <=> 2-Succinylbenzoyl-CoA. ATP + 2-Succinylbenzoate + CoA <=> AMP + Diphosphate + 2-Succinylbenzoyl-CoA (R04030, EC 6.2.1.26). Catalysed by o-succinylbenzoate---CoA ligase: menE (K08M4_20720).
6. 2-Succinylbenzoyl-CoA <=> 1,4-Dihydroxy-2-naphthoyl-CoA. 2-Succinylbenzoyl-CoA <=> 1,4-Dihydroxy-2-naphthoyl-CoA + H2O (R07263, EC 4.1.3.36). Catalysed by naphthoate synthase: menB (K08M4_20740).
7. 1,4-Dihydroxy-2-naphthoyl-CoA <=> 1,4-Dihydroxy-2-naphthoate. 1,4-Dihydroxy-2-naphthoyl-CoA + H2O <=> 1,4-Dihydroxy-2-naphthoate + CoA (R07262, EC 3.1.2.28). Catalysed by 1,4-dihydroxy-2-naphthoyl-CoA hydrolase: ydiI (K08M4_37290).
8. 1,4-Dihydroxy-2-naphthoate + all-trans-Polyprenyl diphosphate <=> Demethylmenaquinol. all-trans-Polyprenyl diphosphate + 1,4-Dihydroxy-2-naphthoate <=> Demethylmenaquinol + Diphosphate + CO2 (R10757, EC 2.5.1.74). Catalysed by 1,4-dihydroxy-2-naphthoate polyprenyltransferase: menA (K08M4_02190).
9. Demethylmenaquinol <=> Menaquinol. Demethylmenaquinol + S-Adenosyl-L-methionine <=> Menaquinol + S-Adenosyl-L-homocysteine (R09736, EC 2.1.1.163). Catalysed by demethylmenaquinone methyltransferase / 2-methoxy-6-polyprenyl-1,4-benzoquinol methylase: ubiE (K08M4_28770).

## Ubiquinone biosynthesis, prokaryotes, chorismate (+ polyprenyl-PP) => ubiquinol (module M00117, complete in this genome)
1. Chorismate <=> 4-Hydroxybenzoate. 4-Hydroxybenzoate + Pyruvate <=> Chorismate (R01302, EC 4.1.3.40). Catalysed by chorismate lyase: ubiC (K08M4_01160).
2. 4-Hydroxybenzoate + all-trans-Polyprenyl diphosphate <=> 4-Hydroxy-3-polyprenylbenzoate. all-trans-Polyprenyl diphosphate + 4-Hydroxybenzoate <=> 4-Hydroxy-3-polyprenylbenzoate + Diphosphate (R05000, EC 2.5.1.39). Catalysed by 4-hydroxybenzoate polyprenyltransferase: ubiA (K08M4_01170).
3. 4-Hydroxy-3-polyprenylbenzoate <=> 2-Polyprenylphenol. 2-Polyprenylphenol + CO2 <=> 4-Hydroxy-3-polyprenylbenzoate (R04985, EC 4.1.1.98). Catalysed by 4-hydroxy-3-polyprenylbenzoate decarboxylase: ubiD (K08M4_00610); flavin prenyltransferase: K08M4_03440.
4. 2-Polyprenylphenol <=> 2-Polyprenyl-6-hydroxyphenol. 2-Polyprenylphenol + NADPH + H+ + Oxygen <=> 2-Polyprenyl-6-hydroxyphenol + NADP+ + H2O (R08768, EC 1.14.13.240). Catalysed by 2-polyprenylphenol 6-hydroxylase: ubiI (K08M4_04730).
5. 2-Polyprenyl-6-hydroxyphenol <=> 2-Polyprenyl-6-methoxyphenol. 2-Polyprenyl-6-hydroxyphenol + S-Adenosyl-L-methionine <=> 2-Polyprenyl-6-methoxyphenol + S-Adenosyl-L-homocysteine (R08769, EC 2.1.1.222). Catalysed by 2-polyprenyl-6-hydroxyphenyl methylase / 3-demethylubiquinone-9 3-methyltransferase: ubiG_2 (K08M4_18230).
6. 2-Polyprenyl-6-methoxyphenol <=> 2-Methoxy-6-all-trans-polyprenyl-1,4-benzoquinol. 2-Polyprenyl-6-methoxyphenol + Oxygen <=> 2-Methoxy-6-all-trans-polyprenyl-1,4-benzoquinol + H2O (R12658, EC 1.14.13.-). Catalysed by 2-octaprenyl-6-methoxyphenol hydroxylase: ubiH (K08M4_04720).
7. 2-Methoxy-6-all-trans-polyprenyl-1,4-benzoquinol <=> 5-Methoxy-2-methyl-3-(all-trans-polyprenyl)benzene-1,4-diol. S-Adenosyl-L-methionine + 2-Methoxy-6-all-trans-polyprenyl-1,4-benzoquinol <=> S-Adenosyl-L-homocysteine + 5-Methoxy-2-methyl-3-(all-trans-polyprenyl)benzene-1,4-diol (R09737, EC 2.1.1.201). Catalysed by demethylmenaquinone methyltransferase / 2-methoxy-6-polyprenyl-1,4-benzoquinol methylase: ubiE.
8. 5-Methoxy-2-methyl-3-(all-trans-polyprenyl)benzene-1,4-diol <=> 3-Demethylubiquinol. 5-Methoxy-2-methyl-3-(all-trans-polyprenyl)benzene-1,4-diol + Reduced acceptor + Oxygen <=> 3-Demethylubiquinol + Acceptor + H2O (R12067, EC 1.14.99.60). Catalysed by 3-demethoxyubiquinol 3-hydroxylase: ubiF (K08M4_07320).
9. 3-Demethylubiquinol <=> Ubiquinol. S-Adenosyl-L-methionine + 3-Demethylubiquinol <=> S-Adenosyl-L-homocysteine + Ubiquinol (R12657, EC 2.1.1.64). Catalysed by 2-polyprenyl-6-hydroxyphenyl methylase / 3-demethylubiquinone-9 3-methyltransferase: ubiG_2.

## Ubiquinone biosynthesis, O2-independent, prokaryotes, chorismate (+ polyprenyl-PP) => ubiquinol (module M00989, complete in this genome)
1. Chorismate <=> 4-Hydroxybenzoate. Reaction R01302 (ubiC), as in step 1 of module M00117.
2. 4-Hydroxybenzoate + all-trans-Polyprenyl diphosphate <=> 4-Hydroxy-3-polyprenylbenzoate. Reaction R05000 (ubiA), as in step 2 of module M00117.
3. 4-Hydroxy-3-polyprenylbenzoate <=> 2-Polyprenylphenol. Reaction R04985 (ubiD, K08M4_03440), as in step 3 of module M00117.
4. 2-Polyprenylphenol <=> 2-Polyprenyl-6-hydroxyphenol. 2-Polyprenylphenol + Prephenate + Acceptor <=> 2-Polyprenyl-6-hydroxyphenol + Phenylpyruvate + CO2 + Reduced acceptor (R13439, EC 1.97.1.15). Catalysed by 2-(all-trans-polyprenyl)phenol 6-hydroxylase (prephenate) UbiU: yhbU_1 (K08M4_06290); 2-(all-trans-polyprenyl)phenol 6-hydroxylase (prephenate) UbiV: K08M4_06280.
5. 2-Polyprenyl-6-hydroxyphenol <=> 2-Polyprenyl-6-methoxyphenol. Reaction R08769 (ubiG_2), as in step 5 of module M00117.
6. 2-Polyprenyl-6-methoxyphenol <=> 2-Methoxy-6-all-trans-polyprenyl-1,4-benzoquinol. 2-Polyprenyl-6-methoxyphenol + Prephenate + Acceptor <=> 2-Methoxy-6-all-trans-polyprenyl-1,4-benzoquinol + Phenylpyruvate + CO2 + Reduced acceptor (R13440, EC 1.97.1.15). Catalysed by 2-(all-trans-polyprenyl)phenol 6-hydroxylase (prephenate) UbiU: yhbU_1; 2-(all-trans-polyprenyl)phenol 6-hydroxylase (prephenate) UbiV: K08M4_06280.
7. 2-Methoxy-6-all-trans-polyprenyl-1,4-benzoquinol <=> 5-Methoxy-2-methyl-3-(all-trans-polyprenyl)benzene-1,4-diol. Reaction R09737 (ubiE), as in step 7 of module M00117.
8. 5-Methoxy-2-methyl-3-(all-trans-polyprenyl)benzene-1,4-diol <=> 3-Demethylubiquinol. 5-Methoxy-2-methyl-3-(all-trans-polyprenyl)benzene-1,4-diol + Prephenate + Acceptor <=> 3-Demethylubiquinol + Phenylpyruvate + CO2 + Reduced acceptor (R13441, EC 1.97.1.15). Catalysed by 2-(all-trans-polyprenyl)phenol 6-hydroxylase (prephenate) UbiU: yhbU_1; 2-(all-trans-polyprenyl)phenol 6-hydroxylase (prephenate) UbiV: K08M4_06280.
9. 3-Demethylubiquinol <=> Ubiquinol. Reaction R12657 (ubiG_2), as in step 9 of module M00117.

## Shikimate pathway, phosphoenolpyruvate + erythrose-4P => chorismate (module M00022, complete in this genome)
1. Phosphoenolpyruvate + D-Erythrose 4-phosphate <=> 2-Dehydro-3-deoxy-D-arabino-heptonate 7-phosphate. Phosphoenolpyruvate + D-Erythrose 4-phosphate + H2O <=> 2-Dehydro-3-deoxy-D-arabino-heptonate 7-phosphate + Orthophosphate (R01826, EC 2.5.1.54). Catalysed by 3-deoxy-7-phosphoheptulonate synthase: aroG_1 (K08M4_15810), aroF (K08M4_24430), aroG_2 (K08M4_33560).
2. 2-Dehydro-3-deoxy-D-arabino-heptonate 7-phosphate <=> 3-Dehydroquinate. 2-Dehydro-3-deoxy-D-arabino-heptonate 7-phosphate <=> 3-Dehydroquinate + Orthophosphate (R03083, EC 4.2.3.4). Catalysed by 3-dehydroquinate synthase: aroB (K08M4_02490).
3. 3-Dehydroquinate <=> 3-Dehydroshikimate. 3-Dehydroquinate <=> 3-Dehydroshikimate + H2O (R03084, EC 4.2.1.10). Catalysed by 3-dehydroquinate dehydratase II: aroQ (K08M4_01810).
4. 3-Dehydroshikimate <=> Shikimate. Shikimate + NADP+ <=> 3-Dehydroshikimate + NADPH + H+ (R02413, EC 1.1.1.25). Catalysed by shikimate dehydrogenase: aroE (K08M4_29420).
5. Shikimate <=> Shikimate 3-phosphate. ATP + Shikimate <=> ADP + Shikimate 3-phosphate (R02412, EC 2.7.1.71). Catalysed by shikimate kinase: aroK (K08M4_02480).
6. Shikimate 3-phosphate <=> 5-O-(1-Carboxyvinyl)-3-phosphoshikimate. Phosphoenolpyruvate + Shikimate 3-phosphate <=> Orthophosphate + 5-O-(1-Carboxyvinyl)-3-phosphoshikimate (R03460, EC 2.5.1.19). Catalysed by 3-phosphoshikimate 1-carboxyvinyltransferase: aroA (K08M4_10790).
7. 5-O-(1-Carboxyvinyl)-3-phosphoshikimate <=> Chorismate. 5-O-(1-Carboxyvinyl)-3-phosphoshikimate <=> Chorismate + Orthophosphate (R01714, EC 4.2.3.5). Catalysed by chorismate synthase: aroC (K08M4_08950).

## Tryptophan biosynthesis, chorismate => tryptophan (module M00023, complete in this genome)
1. Chorismate <=> Anthranilate. Chorismate + Ammonia <=> Anthranilate + Pyruvate + H2O (R00985, EC 4.1.3.27). Catalysed by anthranilate synthase component I: trpE (K08M4_18510); anthranilate synthase component II: trpG_2 (K08M4_18520). Alternatively: Chorismate + L-Glutamine <=> Anthranilate + Pyruvate + L-Glutamate (R00986, EC 4.1.3.27). Catalysed by anthranilate synthase component I: trpE; anthranilate synthase component II: trpG_2.
2. Anthranilate <=> N-(5-Phospho-D-ribosyl)anthranilate. N-(5-Phospho-D-ribosyl)anthranilate + Diphosphate <=> Anthranilate + 5-Phospho-alpha-D-ribose 1-diphosphate (R01073, EC 2.4.2.18). Catalysed by anthranilate phosphoribosyltransferase: trpGD_1 (K08M4_18530).
3. N-(5-Phospho-D-ribosyl)anthranilate <=> 1-(2-Carboxyphenylamino)-1-deoxy-D-ribulose 5-phosphate (R03509, EC 5.3.1.24). Catalysed by indole-3-glycerol phosphate synthase / phosphoribosylanthranilate isomerase: trpC (K08M4_18540).
4. 1-(2-Carboxyphenylamino)-1-deoxy-D-ribulose 5-phosphate <=> Indoleglycerol phosphate. 1-(2-Carboxyphenylamino)-1-deoxy-D-ribulose 5-phosphate <=> Indoleglycerol phosphate + CO2 + H2O (R03508, EC 4.1.1.48). Catalysed by indole-3-glycerol phosphate synthase / phosphoribosylanthranilate isomerase: trpC.
5. Indoleglycerol phosphate <=> L-Tryptophan. L-Serine + Indoleglycerol phosphate <=> L-Tryptophan + D-Glyceraldehyde 3-phosphate + H2O (R02722, EC 4.2.1.20). Catalysed by tryptophan synthase alpha chain: trpA (K08M4_18560); tryptophan synthase beta chain: trpB (K08M4_18550).

## Glyoxylate cycle (module M00012, complete in this genome)
1. Acetyl-CoA + Oxaloacetate <=> Citrate. Citrate + CoA <=> Acetyl-CoA + H2O + Oxaloacetate (R00351, EC 2.3.3.1, 2.3.3.5). Catalysed by citrate synthase: gltA (K08M4_21290); 2-methylcitrate synthase: prpC (K08M4_16080).
2. Citrate <=> cis-Aconitate. Citrate <=> cis-Aconitate + H2O (R01325, EC 4.2.1.3). Catalysed by aconitate hydratase 2 / 2-methylisocitrate dehydratase: acnB (K08M4_05780).
3. cis-Aconitate <=> Isocitrate. Isocitrate <=> cis-Aconitate + H2O (R01900, EC 4.2.1.3). Catalysed by aconitate hydratase 2 / 2-methylisocitrate dehydratase: acnB.
4. Isocitrate <=> Glyoxylate. Isocitrate <=> Succinate + Glyoxylate (R00479, EC 4.1.3.1). Catalysed by isocitrate/methylisocitrate lyase: K08M4_32400.
5. Acetyl-CoA + Glyoxylate <=> (S)-Malate. (S)-Malate + CoA <=> Acetyl-CoA + H2O + Glyoxylate (R00472, EC 2.3.3.9). Catalysed by malate synthase: glcB_1 (K08M4_32420).
6. (S)-Malate <=> Oxaloacetate. (S)-Malate + NAD+ <=> Oxaloacetate + NADH + H+ (R00342, EC 1.1.1.37). Catalysed by malate dehydrogenase: mdh (K08M4_26070).

## Threonine biosynthesis, aspartate => homoserine => threonine (module M00018, complete in this genome)
1. L-Aspartate <=> 4-Phospho-L-aspartate. ATP + L-Aspartate <=> ADP + 4-Phospho-L-aspartate (R00480, EC 2.7.2.4). Catalysed by aspartate kinase: lysC_1 (K08M4_05210), lysC_2 (K08M4_26480), K08M4_30440; bifunctional aspartokinase / homoserine dehydrogenase 1: thrA (K08M4_24880); bifunctional aspartokinase / homoserine dehydrogenase 2: metL (K08M4_02290).
2. 4-Phospho-L-aspartate <=> L-Aspartate 4-semialdehyde. L-Aspartate 4-semialdehyde + Orthophosphate + NADP+ <=> 4-Phospho-L-aspartate + NADPH + H+ (R02291, EC 1.2.1.11). Catalysed by aspartate-semialdehyde dehydrogenase: asd2 (K08M4_09060), asd1 (K08M4_09550).
3. L-Aspartate 4-semialdehyde <=> L-Homoserine. L-Homoserine + NAD+ <=> L-Aspartate 4-semialdehyde + NADH + H+ (R01773, EC 1.1.1.3). Catalysed by bifunctional aspartokinase / homoserine dehydrogenase 1: thrA; bifunctional aspartokinase / homoserine dehydrogenase 2: metL. Alternatively: L-Homoserine + NADP+ <=> L-Aspartate 4-semialdehyde + NADPH + H+ (R01775, EC 1.1.1.3). Catalysed by bifunctional aspartokinase / homoserine dehydrogenase 1: thrA; bifunctional aspartokinase / homoserine dehydrogenase 2: metL.
4. L-Homoserine <=> O-Phospho-L-homoserine. ATP + L-Homoserine <=> ADP + O-Phospho-L-homoserine (R01771, EC 2.7.1.39). Catalysed by homoserine kinase: thrB (K08M4_24870).
5. O-Phospho-L-homoserine <=> L-Threonine. O-Phospho-L-homoserine + H2O <=> L-Threonine + Orthophosphate (R01466, EC 4.2.3.1). Catalysed by threonine synthase: thrC (K08M4_24860).

## Leucine biosynthesis, 2-oxoisovalerate => 2-oxoisocaproate (module M00432, complete in this genome)
1. 3-Methyl-2-oxobutanoic acid + Acetyl-CoA <=> alpha-Isopropylmalate. alpha-Isopropylmalate + CoA <=> Acetyl-CoA + 3-Methyl-2-oxobutanoic acid + H2O (R01213, EC 2.3.3.13). Catalysed by 2-isopropylmalate synthase: leuA (K08M4_25860).
2. alpha-Isopropylmalate <=> (2R,3S)-3-Isopropylmalate. alpha-Isopropylmalate <=> 2-Isopropylmaleate + H2O (R03968, EC 4.2.1.33). Catalysed by 3-isopropylmalate/(R)-2-methylmalate dehydratase large subunit: leuC (K08M4_25880); 3-isopropylmalate/(R)-2-methylmalate dehydratase small subunit: leuD1 (K08M4_25890). Then: (2R,3S)-3-Isopropylmalate <=> 2-Isopropylmaleate + H2O (R04001, EC 4.2.1.33). Catalysed by 3-isopropylmalate/(R)-2-methylmalate dehydratase large subunit: leuC; 3-isopropylmalate/(R)-2-methylmalate dehydratase small subunit: leuD1.
3. (2R,3S)-3-Isopropylmalate => 4-Methyl-2-oxopentanoate. (2R,3S)-3-Isopropylmalate + NAD+ <=> (2S)-2-Isopropyl-3-oxosuccinate + NADH + H+ (R04426, EC 1.1.1.85). Catalysed by 3-isopropylmalate dehydrogenase: leuB (K08M4_25870). Then: 4-Methyl-2-oxopentanoate + CO2 <=> (2S)-2-Isopropyl-3-oxosuccinate (R01652). Non-enzymatic.

## dTDP-L-Rha biosynthesis, Glc-1P => dTDP-L-Rha (module M00793, complete in this genome)
1. D-Glucose 1-phosphate <=> dTDP-glucose. dTTP + D-Glucose 1-phosphate <=> Diphosphate + dTDP-glucose (R02328, EC 2.7.7.24). Catalysed by glucose-1-phosphate thymidylyltransferase: rmlA2 (K08M4_27790).
2. dTDP-glucose <=> dTDP-4-oxo-6-deoxy-D-glucose. dTDP-glucose <=> dTDP-4-oxo-6-deoxy-D-glucose + H2O (R06513, EC 4.2.1.46). Catalysed by dTDP-glucose 4,6-dehydratase: rffG (K08M4_27800).
3. dTDP-4-oxo-6-deoxy-D-glucose <=> dTDP-4-dehydro-beta-L-rhamnose (R06514, EC 5.1.3.13). Catalysed by dTDP-4-dehydrorhamnose 3,5-epimerase: rfbC (K08M4_27770).
4. dTDP-4-dehydro-beta-L-rhamnose <=> dTDP-L-rhamnose. dTDP-L-rhamnose + NADP+ <=> dTDP-4-dehydro-beta-L-rhamnose + NADPH + H+ (R02777, EC 1.1.1.133). Catalysed by dTDP-4-dehydrorhamnose reductase: rmlD (K08M4_27780).

## Phenylalanine biosynthesis, chorismate => phenylpyruvate => phenylalanine (module M00024, complete in this genome)
1. Chorismate <=> Prephenate (R01715, EC 5.4.99.5). Catalysed by chorismate mutase / prephenate dehydratase: pheA (K08M4_24330); chorismate mutase / prephenate dehydrogenase: tyrA (K08M4_24420).
2. Prephenate <=> Phenylpyruvate. Prephenate <=> Phenylpyruvate + H2O + CO2 (R01373, EC 4.2.1.51). Catalysed by chorismate mutase / prephenate dehydratase: pheA.
3. Phenylpyruvate <=> L-Phenylalanine. L-Phenylalanine + 2-Oxoglutarate <=> Phenylpyruvate + L-Glutamate (R00694, EC 2.6.1.1, 2.6.1.57, 2.6.1.9). Catalysed by aspartate aminotransferase: tyrB (K08M4_36760); histidinol-phosphate aminotransferase: hisC_2, hisC_3; aromatic-amino-acid transaminase: aspC (K08M4_17180).
